Citric acid cycle in Helicobacter pylori Hp A 9
Subsystem of AGORA2 Helicobacter pylori Hp A 9, a genome-scale metabolic model of Helicobacter pylori Hp A 9, version 2.01. It holds 15 reactions and 16 genes.
Reactions are grouped by the subsystem they have in other AGORA2 strains.

- Citrate ⇌ cis-Aconitate + H2O in the cytoplasm. aconitase (half-reaction A, Citrate hydro-lyase) (EC 4.2.1.3), encoded by AYS31_RS02845.
- cis-Aconitate + H2O ⇌ Isocitrate in the cytoplasm. aconitase (half-reaction B, Isocitrate hydro-lyase) (EC 4.2.1.3), encoded by AYS31_RS02845.
- Isocitrate + NADP+ → 2-Oxoglutarate + CO2 + NADPH in the cytoplasm. Isocitrate Dehydrogenase (NADP) (EC 1.1.1.42), encoded by 992034.3.63_7.peg.
- CO2 + Reduced ferredoxin + Succinyl-CoA ⇌ 2-Oxoglutarate + CoA + Oxidized ferredoxin + H+ in the cytoplasm. 2-oxoglutarate synthase (rev) (EC 1.2.7.3), encoded by 992034.3.1040_14.peg or 992034.3.1041_15.peg or 992034.3.1042_17.peg.
- Citrate + CoA + H+ ⇌ Acetyl-CoA + H2O + Oxaloacetate in the cytoplasm. Oxaloacetate synthase, reversible (EC 2.3.3.1, 2.3.3.3, 4.1.3.7), encoded by 992034.3.62.peg.
- FAD + L-malate ⇌ FADH2 + Oxaloacetate in the cytoplasm. (S)-Malate:FAD oxidoreductase (EC 1.1.5.4), encoded by WP_000061393.1 or AYS31_RS00585.
- ITP(3-) + Oxaloacetate → CO2 + IDP(3-) + Phosphoenolpyruvate in the cytoplasm. ITP oxaloacetate carboxy lyase adding ITP phosphoenolpyruvate forming, irreversible, encoded by AYS31_RS03160.
- FADH2 + Ubiquinone-8 ⇌ FAD + Ubiquinol-8 in the cytoplasm. succinate dehyrdogenase (EC 1.3.99.1), encoded by AYS31_RS01110 and AYS31_RS01105.
- Fumarate + Menaquinol 8 → Menaquinone 8 + Succinate in the cytoplasm. fumarate reductase (EC 1.3.99.1), encoded by 992034.3.236_22.peg or 992034.3.237_25.peg.
- L-malate + Menaquinone 8 → Menaquinol 8 + Oxaloacetate in the cytoplasm. Malate dehydrogenase (menaquinone 8 as acceptor) (EC 1.1.5.4), encoded by 992034.3.126_40.peg.
- FAD + Succinate ⇌ FADH2 + Fumarate in the cytoplasm. succinate dehydrogenase (EC 1.3.5.2), encoded by (AYS31_RS01105 and AYS31_RS01110 and unknown gene) or WP_000706033.1.
- 2-Demethylmenaquinol 8 + Fumarate → 2-Demethylmenaquinone 8 + Succinate in the cytoplasm. fumarate reductase (EC 1.3.99.1), encoded by 992034.3.236_22.peg or 992034.3.237_25.peg.
- Fumarate + Ubiquinol-8 → Ubiquinone-8 + Succinate in the cytoplasm. fumarate reductase (EC 1.3.99.1), no gene assigned.
- Fumarate + H2O ⇌ L-malate in the cytoplasm. Fumarase (EC 4.2.1.2), encoded by 992034.3.1440_36.peg.
- L-malate + Ubiquinone-8 → Oxaloacetate + Ubiquinol-8 in the cytoplasm. Malate dehydrogenase (ubiquinone 8 as acceptor) (EC 1.1.5.4), encoded by 992034.3.126_40.peg.